One subsystem of SRR9274705.asm1 (Gibbons-Lab/2021_microbiome_course_data), a genome-scale metabolic model of an organism or community that the file does not name: 8 reactions and 8 genes.
The model file names no subsystems; reactions are grouped by the subsystem or pathway that their identifiers have in BiGG, VMH, KEGG or MetaCyc, so a group may be only a fragment of its pathway.

- ATP + D-Galactose → ADP + D-Galactose 6-phosphate + H+ in the cytosol. A6PAG, encoded by k141_103_2.
- ATP + Beta D-Galactose → ADP + D-Galactose 6-phosphate + H+ in the cytosol. A6PAG2, encoded by k141_103_2.
- CTP + D-Fructose 6-phosphate → CDP + D-Fructose 1,6-bisphosphate + H+ in the cytosol. CD6P, encoded by k141_133_77.
- D-Fructose 1-phosphate ⇌ Dihydroxyacetone phosphate + D-Glyceraldehyde in the cytosol. D Fructose 1 phosphate D glyceraldehyde 3 phosphate lyase (EC 4.1.2.13), encoded by k141_128_63.
- D-Fructose 6-phosphate + ITP → D-Fructose 1,6-bisphosphate + H+ + IDP in the cytosol. ID6P, encoded by k141_133_77.
- GTP + H+ + D-Mannose 1-phosphate → GDP-D-mannose + Diphosphate in the cytosol. Mannose 1 phosphate guanylyltransferase (EC 2.7.7.13), encoded by k141_168_120 or k141_28_9 or k141_53_22 or k141_78_39.
- NAD+ + D-Sorbitol → D-Fructose + H+ + NADH in the cytosol. D sorbitol dehydrogenase  D fructose producing (EC 1.1.1.14, 1.1.1.15), encoded by k141_107_113.
- D-Fructose 6-phosphate + UTP → D-Fructose 1,6-bisphosphate + H+ + UDP in the cytosol. UTP:D-fructose-6-phosphate 1-phosphotransferase EC:2.7.1.11, encoded by k141_133_77.

Subsystem: Fructose and mannose metabolism